Purine metabolism in Francisella tularensis subsp. holarctica
Subsystem of 119857.297 (emmamglass/PATHGENN), a genome-scale metabolic model of Francisella tularensis subsp. holarctica. It holds 68 reactions and 57 genes.
The model file names no subsystems; reactions are grouped by the subsystem or pathway that their identifiers have in BiGG, VMH, KEGG or MetaCyc, so a group may be only a fragment of its pathway.
Gene identifiers with a prefix, such as ftn:FTN_0695, appear to be sequence matches in KEGG and can belong to other species.

1. Adenosine Deaminase, EC 3.5.4.4
   Adenosine + H2O + H+ <=> Inosine + NH3  (cytosol)
   Genes: ftn:FTN_0695 or ftu:FTT_0939c or fts:F92_07740

2. GTP:pyruvate 2-O-phosphotransferase, EC 2.7.1.40
   GDP + Phosphoenolpyruvate + H+ <=> GTP + Pyruvate  (cytosol)
   Genes: fth:FTH_1123

3. dATP:pyruvate O2-phosphotransferase, EC 2.7.1.40
   dGDP + Phosphoenolpyruvate + H+ <=> dGTP + Pyruvate  (cytosol)
   Genes: fth:FTH_1123

4. dATP:pyruvate 2-O-phosphotransferase, EC 2.7.1.40
   dADP + Phosphoenolpyruvate + H+ <=> dATP + Pyruvate  (cytosol)
   Genes: fth:FTH_1123

5. Dadp Phosphotransferase, EC 2.7.4.6
   ATP + dADP <=> ADP + dATP  (cytosol)
   Genes: ftl:FTL_1310

6. dGTP triphosphohydrolase, EC 3.1.5.1
   H2O + dGTP <=> Deoxyguanosine + Triphosphate + H+  (cytosol)
   Genes: ftl:FTL_1503

7. 2'-Deoxyguanosine 5'-triphosphate diphosphohydrolase, EC 3.6.1.-, 3.6.1.19
   H2O + dGTP => dGMP + PPi + 2 H+  (cytosol)
   Genes: cst:CLOST_0588 or ftw:FTW_0367 or pbq:C3V37_07720

8. Dgmp Phosphotransferase, EC 2.7.4.12, 2.7.4.8
   ATP + H+ + dGMP <=> ADP + dGDP  (cytosol)
   Genes: fth:FTH_1353

9. 2'-Deoxyguanosine 5'-diphosphate:oxidized-thioredoxin, EC 1.17.4.1
   GDP + trdrd <=> H2O + dGDP + trdox  (cytosol)
   Genes: ftl:FTL_0986 or wpi:WP0020

10. Dgdp Phosphotransferase, EC 2.7.4.6
   ATP + dGDP <=> ADP + dGTP  (cytosol)
   Genes: ftl:FTL_1310

11. 2'-Deoxyadenosine 5'-diphosphate:oxidized-thioredoxin, EC 1.17.4.1
   ADP + trdrd <=> H2O + dADP + trdox  (cytosol)
   Genes: ftl:FTL_0986 or wpi:WP0020

12. Atp:Damp Phosphotransferase, EC 2.7.4.11, 2.7.4.3
   dAMP + ATP + H+ <=> ADP + dADP  (cytosol)
   Genes: hbu:Hbut_1324 or ftl:FTL_0795

13. P1,P4-Bis(5'-nucleosyl)-tetraphosphate nucleotidohydrolase, EC 3.6.1.17
   XppppX + H2O => XMP + XTP + H+  (cytosol)
   Genes: bdc:DOE51_10590

14. IMP dehydrogenase, EC 1.1.1.205
   H2O + NAD + IMP <=> NADH + H+ + XMP  (cytosol)
   Genes: ftl:FTL_1478

15. Gmp Synthetase, EC 6.3.4.1, 6.3.5.2
   ATP + NH3 + XMP => PPi + AMP + 3 H+ + GMP  (cytosol)
   Genes: fth:FTH_1046 or ftu:FTT_0909

16. Guanylate Kinase, EC 2.7.4.8
   ATP + H+ + GMP <=> ADP + GDP  (cytosol)
   Genes: fth:FTH_1353

17. GMP synthase, EC 6.3.5.2
   H2O + ATP + L-Glutamine + XMP => PPi + AMP + L-Glutamate + 3 H+ + GMP  (cytosol)
   Genes: fth:FTH_1046 or ftu:FTT_0909

18. XTP pyrophosphohydrolase, EC 3.6.1.-, 3.6.1.19, 3.6.1.66
   XTP + H2O => PPi + 2 H+ + XMP  (cytosol)
   Genes: cst:CLOST_0588 or ftw:FTW_0367 or pbq:C3V37_07720

19. Bis(5'-Nucleosyl)-Tetraphosphatase (Asymmetrical), EC 3.6.1.17
   GppppG + H2O => GMP + GTP + H+  (cytosol)
   Genes: bdc:DOE51_10590

20. Diphosphate 5-Phospho-Alpha-D-Ribosyltransferase, EC 2.4.2.22, 2.4.2.7, 2.4.2.8
   Guanine + PRPP => PPi + H+ + GMP  (cytosol)
   Genes: ftu:FTT_0205 or ftl:FTL_1782 or syf:Synpcc7942_2454

21. Xmp:Pyrophosphate Phosphoribosyltransferase, EC 2.4.2.22, 2.4.2.8
   XAN + PRPP => PPi + H+ + XMP  (cytosol)
   Genes: ftu:FTT_0205

22. Sulfate Adenylyltransferase, EC 2.7.7.4
   APS + PPi => Sulfate + ATP  (cytosol)
   Genes: gbm:Gbem_1629 or pmob:HG718_01310 or ftl:FTL_1034 or bja:bll1475 or brk:CWS35_01960 or ftl:FTL_1035 or hna:Hneap_1498 or arn:CGK93_17580

23. Adenylylsulfate Kinase, EC 2.7.1.25
   ATP + APS <=> 3-phosphoadenylylsulfate + ADP + H+  (cytosol)
   Genes: pmob:HG718_01310 or ftl:FTL_1036 or bja:bll1475 or brk:CWS35_01960

24. 3.6.4.9-RXN, EC 3.6.1.15, 3.6.1.3, 3.6.1.5
   H2O + ATP => ADP + Phosphate + H+  (cytosol)
   Genes: aaxa:NCTC10138_00241 or cthd:CDO33_13800 or cpas:Clopa_3989 or ges:VT84_08615 or bof:FQV39_29755 or cfm:BJL90_02685

25. APS:ATP adenylyltransferase, EC 2.7.7.53
   ATP + APS => Sulfate + H+ + AppppA  (cytosol)
   Genes: tlt:OCC_09334

26. P1,P4-Bis(5'-Adenosyl)-Tetraphosphate Adenylohydrolase, EC 3.6.1.17, 3.6.1.61
   AppppA + H2O <=> AMP + ATP + H+  (cytosol)
   Genes: bdc:DOE51_10590

27. Bis(5'-Nucleosyl)-Tetraphosphatase (Symmetrical), EC 3.6.1.41
   H2O + AppppA <=> 2 ADP  (cytosol)
   Genes: ftl:FTL_1594

28. ADP:ATP adenylyltransferase, EC 2.7.7.53
   ATP + ADP => Phosphate + H+ + AppppA  (cytosol)
   Genes: tlt:OCC_09334

29. Phosphoribosylaminoimidazole-Succinocarboxamide Synthetase, EC 6.3.2.6
   5'-Phosphoribosyl-4-carboxy-5-aminoimidazole + ATP + L-Aspartate => ADP + Phosphate + 2 H+ + SAICAR  (cytosol)
   Genes: ftl:FTL_0396

30. 6-N-(1,2-Dicarboxyethyl)Amp Amp-Lyase, EC 4.3.2.2
   SAICAR <=> Fumarate + AICAR  (cytosol)
   Genes: ftl:FTL_1850

31. 6-N-(1,2-dicarboxyethyl)AMP AMP-lyase, EC 4.3.2.2
   Adenylosuccinate <=> AMP + Fumarate  (cytosol)
   Genes: ftl:FTL_1850

32. 10-Formyltetrahydrofolate:5'-phosphoribosyl-5-amino-4-, EC 2.1.2.3
   AICAR + 10-Formyltetrahydrofolate <=> FAICAR + Tetrahydrofolate  (cytosol)
   Genes: ftl:FTL_1929

33. Phosphoribosylglycinamide Formyltransferase, EC 2.1.2.2
   10-Formyltetrahydrofolate + GAR <=> H+ + Tetrahydrofolate + N-Formyl-GAR  (cytosol)
   Genes: ftl:FTL_0092 or ftl:FTL_0397

34. Phosphoribosylformylglycinamidine Synthase, EC 6.3.5.3
   H2O + ATP + L-Glutamine + N-Formyl-GAR => ADP + Phosphate + L-Glutamate + H+ + 5'-Phosphoribosylformylglycinamidine  (cytosol)
   Genes: fth:FTH_1789

35. Phosphoribosylformylglycinamidine Cyclo-Ligase, EC 6.3.3.1
   5'-Phosphoribosylformylglycinamidine + ATP <=> AIR + ADP + Phosphate + H+  (cytosol)
   Genes: ftl:FTL_0395

36. 5-Amino-1-(5-Phospho-D-Ribosyl)Imidazole:Carbon-Dioxide Ligase (Adp-Forming), EC 6.3.4.18
   ATP + H2CO3 + AIR => 5-phosphoribosyl-5-carboxyaminoimidazole + ADP + Phosphate + 2 H+  (cytosol)
   Genes: ftl:FTL_0399

37. 1-(5-Phospho-D-ribosyl)-5-amino-4-imidazolecarboxylate carboxy-lyase, EC 4.1.1.21
   5'-Phosphoribosyl-4-carboxy-5-aminoimidazole + H+ <=> CO2 + AIR  (cytosol)

38. IMP 1,2-hydrolase (decyclizing), EC 2.1.2.3, 3.5.4.10
   FAICAR => H2O + IMP  (cytosol)
   Genes: ftl:FTL_1929

39. ADENYLOSUCCINATE-SYNTHASE-RXN, EC 6.3.4.4
   GTP + L-Aspartate + IMP => Phosphate + GDP + 2 H+ + Adenylosuccinate  (cytosol)
   Genes: ftw:FTW_1884

40. GTP diphosphohydrolase (diphosphate-forming), EC 3.6.1.19, 3.6.1.8
   H2O + GTP => PPi + 2 H+ + GMP  (cytosol)
   Genes: cst:CLOST_0588 or ftw:FTW_0367 or pbq:C3V37_07720

41. ATP:IDP phosphotransferase, EC 2.7.4.6
   IDP + ATP <=> ADP + ITP  (cytosol)
   Genes: ftl:FTL_1310

42. Inosine 5'-triphosphate pyrophosphohydrolase, EC 3.6.1.-, 3.6.1.19, 3.6.1.8
   ITP + H2O => PPi + 2 H+ + IMP  (cytosol)
   Genes: cst:CLOST_0588 or ftw:FTW_0367 or pbq:C3V37_07720

43. ATP:ADP phosphatransferase
   =>
   Genes: ftl:FTL_1310 Closed in the default model.

44. Gdp Phosphotransferase, EC 2.7.4.6
   ATP + GDP <=> ADP + GTP  (cytosol)
   Genes: ftl:FTL_1310

45. Atp:Didp Phosphotransferase, EC 2.7.4.6
   dIDP + ATP <=> dITP + ADP  (cytosol)
   Genes: ftl:FTL_1310

46. 2'-Deoxyinosine-5'-triphosphate pyrophosphohydrolase, EC 3.6.1.-, 3.6.1.19
   dITP + H2O => dIMP + PPi + 2 H+  (cytosol)
   Genes: cst:CLOST_0588 or ftw:FTW_0367 or pbq:C3V37_07720

47. 5-carboxyamino-1-(5-phospho-D-ribosyl)imidazole carboxymutase, EC 5.4.99.18
   5'-Phosphoribosyl-4-carboxy-5-aminoimidazole => 5-phosphoribosyl-5-carboxyaminoimidazole + H+  (cytosol)
   Genes: ftl:FTL_0398

48. Amp Phosphoribohydrolase, EC 3.2.2.4
   H2O + AMP <=> alpha-D-Ribose 5-phosphate + Adenine  (cytosol)
   Genes: prr:AT705_21860

49. ADENPRIBOSYLTRAN-RXN, EC 2.4.2.7, 2.4.2.8
   Adenine + PRPP => PPi + AMP + H+  (cytosol)
   Genes: ftu:FTT_0205 or ftl:FTL_1782 or syf:Synpcc7942_2454

50. Purine Nucleoside Phosphorylase, EC 2.4.2.1
   Phosphate + Adenosine <=> Adenine + Ribose 1-phosphate  (cytosol)
   Genes: ftw:FTW_1473

51. Deoxyadenosine:orthophosphate ribosyltransferase, EC 2.4.2.1
   Adenine + deoxyribose-1-phosphate => Phosphate + Deoxyadenosine  (cytosol)
   Genes: ftw:FTW_1473

52. Deoxyadenosine Aminohydrolase, EC 3.5.4.4
   Deoxyadenosine + H2O + H+ <=> Deoxyinosine + NH3  (cytosol)
   Genes: ftn:FTN_0695 or ftu:FTT_0939c or fts:F92_07740

53. Adenine aminohydrolase, EC 3.5.4.2
   H2O + H+ + Adenine <=> NH3 + HYXN  (cytosol)
   Genes: ftc:DA46_1503

54. Hypoxanthine Phosphoribosyltransferase, EC 2.4.2.8
   HYXN + PRPP => IMP + PPi + H+  (cytosol)
   Genes: ftu:FTT_0205

55. Inosine:Phosphate Alpha-D-Ribosyltransferase, EC 2.4.2.1, 2.4.2.15
   HYXN + Ribose 1-phosphate => Phosphate + Inosine  (cytosol)
   Genes: ftw:FTW_1473

56. Deoxyinosine:orthophosphate ribosyltransferase, EC 2.4.2.1, 2.4.2.4
   HYXN + deoxyribose-1-phosphate => Phosphate + Deoxyinosine  (cytosol)
   Genes: ftw:FTW_1473

57. Xanthosine:Orthophosphate Ribosyltransferase, EC 2.4.2.-, 2.4.2.1
   XAN + Ribose 1-phosphate => Xanthosine + Phosphate  (cytosol)
   Genes: ftw:FTW_1473

58. Purine Nucleoside Phosphorylase, EC 2.4.2.1, 2.4.2.15
   Guanine + Ribose 1-phosphate => Guanosine + Phosphate  (cytosol)
   Genes: ftw:FTW_1473

59. Adenylokinase, EC 2.7.4.3
   ATP + AMP + H+ <=> 2 ADP  (cytosol)
   Genes: hbu:Hbut_1324 or ftl:FTL_0795

60. Gtp Diphosphokinase, EC 2.7.6.5
   ATP + GTP <=> AMP + 2 H+ + Guanosine 5'-triphosphate,3'-diphosphate  (cytosol)
   Genes: fth:FTH_0284 or ftl:FTL_1413

61. Guanosine-5'-Triphosphate,3'-Diphosphate Pyrophosphatase, EC 3.6.1.11, 3.6.1.40
   Guanosine 5'-triphosphate,3'-diphosphate + H2O => Guanosine 3',5'-bis(diphosphate) + Phosphate + H+  (cytosol)
   Genes: tid:Thein_0147 or fth:FTH_0613

62. Guanosine-3',5'-bis(diphosphate) 3'-pyrophosphohydrolase, EC 3.1.7.2
   H2O + Guanosine 3',5'-bis(diphosphate) => PPi + GDP  (cytosol)
   Genes: ftl:FTL_1413

63. 1-(5'-Phosphoribosyl)-5-Amino-4-Imidazolecarboxamide:Pyrophosphate Phosphoribosyltransferase, EC 2.4.2.7
   5-Amino-4-imidazolecarboxyamide + PRPP => AICAR + PPi + H+  (cytosol)
   Genes: ftl:FTL_1782 or syf:Synpcc7942_2454

64. Glutamine Ribosylpyrophosphate 5-Phosphate Amidotransferase, EC 2.4.2.14
   H2O + L-Glutamine + PRPP => PPi + L-Glutamate + H+ + 5-Phosphoribosylamine  (cytosol)
   Genes: fth:FTH_1790

65. Phosphoribosylglycinamide Synthetase, EC 6.3.4.13
   5-Phosphoribosylamine + ATP + Glycine => GAR + ADP + Phosphate + H+  (cytosol)
   Genes: ftl:FTL_0396

66. Deoxyguanosine:orthophosphate ribosyltransferase, EC 2.4.2.1, 2.4.2.4
   Guanine + deoxyribose-1-phosphate => Phosphate + Deoxyguanosine  (cytosol)
   Genes: ftw:FTW_1473

67. Adenylate Cyclase, Nucleus, EC 4.6.1.1
   ATP => cAMP + PPi + H+  (cytosol)
   Genes: bof:FQV39_14950

68. Guanylate Cyclase, Nucleus, EC 4.6.1.1, 4.6.1.2
   GTP => cGMP + PPi + H+  (cytosol)
   Genes: bof:FQV39_14950